AGORA2 Bacillus cereus m1293: Steroid metabolism
Organism: Bacillus cereus m1293
3 reactions and 5 genes.

reaction | equation | compartment | EC | gene rule | PMID
CE5166OR: 3alpha,7alpha,24-trihydroxy-5beta-cholestanoyl-CoA oxidoreductase (NAD) | 25(S)-trihydroxycoprostanoyl-CoA + NAD+ ⇌ 3a,7a-Dihydroxy-5b-24-oxocholestanoyl-CoA + H+ + NADH | cytosol | - | BCERE0001_RS23430 or WP_000486342.1 | -
DOCTNKI: 11-Deoxycorticosterone ketol-isomerase | 11-deoxycorticosterone ⇌ 20-Hydroxy-3-oxopregn-4-en-21-al | cytosol | - | BCERE0001_RS14630 or WP_000859469.1 | -
ERGTLOR: ergosterol:NADP+ D24(241)-oxidoreductase | Ergosterol + NADP+ ⇌ Ergosta-5,7,22,24,(28)-tetraen-3beta-ol + H+ + NADPH | cytosol | - | WP_000008039.1 | -

Genes: BCERE0001_RS23430, WP_000486342.1, BCERE0001_RS14630, WP_000859469.1, WP_000008039.1